Organism: Homo sapiens
Category: Metabolic

Description
A triglyceride (TG, triacylglycerol, TAG, or triacylglyceride) is an ester derived from glycerol and three fatty acids. Triglycerides are the main constituents of body fat in humans and other animals, as well as vegetable fat. They are also present in the blood to enable the bidirectional transference of adipose fat and blood glucose from the liver, and are a major component of human skin oils. (Wikipedia) De novo biosynthesis of triglycerides is also known as the phosphatidic acid pathway, and it is mainly associated with the liver and adipose tissue. All membrane-localized enzymes are coloured dark green in the image. First, dihydroxyacetone phosphate (or glycerone phosphate) from glycolysis is used by the cytosolic enzyme glycerol-3-phosphate dehydrogenase [NAD(+)] to synthesize sn-glycerol 3-phosphate. Second, the mitochondrial outer membrane enzyme glycerol-3-phosphate acyltransferase esterifies an acyl-group to the sn-1 position of sn-glycerol 3-phosphate to form 1-acyl-sn-glycerol 3-phosphate (lysophosphatidic acid or LPA). The next three steps are localized to the endoplasmic reticulum membrane. The enzyme 1-acyl-sn-glycerol-3-phosphate acyltransferase converts LPA into phosphatidic acid (1,2-diacyl-sn-glycerol 3-phosphate) by esterifying an acyl-group to the sn-2 position of the glycerol backbone. Next, magnesium-dependent phosphatidate phosphatase catalyzes the conversion of phosphatidic acid into diacylglycerol. Last, the enzyme diacylglycerol O-acyltransferase synthesizes triacylglycerol from diacylglycerol and a fatty acyl-CoA.

Reactions and transport
1. NADH + Dihydroxyacetone phosphate + Hydrogen Ion => NAD + Glycerol 3-phosphate; enzyme: Glycerol-3-phosphate dehydrogenase [NAD(+)], cytoplasmic (GPD1)
2. Dihomo-gamma-Linolenoyl-CoA + Glycerol 3-phosphate => Coenzyme A + LPA(20:3(8Z,11Z,14Z)/0:0); enzyme: Glycerol-3-phosphate acyltransferase 1, mitochondrial (GPAM)
3. Tetracosanoyl-CoA + LPA(20:3(8Z,11Z,14Z)/0:0) => Coenzyme A + PA(20:3(8Z,11Z,14Z)/24:0); enzyme: 1-acyl-sn-glycerol-3-phosphate acyltransferase alpha (AGPAT1)
4. Water + PA(20:3(8Z,11Z,14Z)/24:0) => DG(20:3(8Z,11Z,14Z)/24:0/0:0) + Phosphate; enzyme: Phosphatidate phosphatase LPIN1 (LPIN1)
5. Eicosapentaenoyl-CoA + DG(20:3(8Z,11Z,14Z)/24:0/0:0) => Coenzyme A + TG(20:3(8Z,11Z,14Z)/24:0/20:5(5Z,8Z,11Z,14Z,17Z)); enzyme: Diacylglycerol O-acyltransferase 1 (DGAT1)

Linked pathways
Glycolysis via Dihydroxyacetone phosphate

Proteins
Glycerol-3-phosphate acyltransferase 1, mitochondrial (GPAM, Q9HCL2); Glycerol-3-phosphate dehydrogenase [NAD(+)], cytoplasmic (GPD1, P21695); 1-acyl-sn-glycerol-3-phosphate acyltransferase alpha (AGPAT1, Q99943); Diacylglycerol O-acyltransferase 1 (DGAT1, O75907); Phosphatidate phosphatase LPIN1 (LPIN1, Q14693)

Metabolites
Coenzyme A; DG(20:3(8Z,11Z,14Z)/24:0/0:0); Dihomo-gamma-Linolenoyl-CoA; Dihydroxyacetone phosphate; Eicosapentaenoyl-CoA; Glycerol 3-phosphate; Hydrogen Ion; LPA(20:3(8Z,11Z,14Z)/0:0); NAD; NADH; PA(20:3(8Z,11Z,14Z)/24:0); Phosphate; TG(20:3(8Z,11Z,14Z)/24:0/20:5(5Z,8Z,11Z,14Z,17Z)); Tetracosanoyl-CoA; Water

References
PMID 18238778, PMID 21873652, PMID 16214399, PMID 8944226, PMID 24549054, PMID 7772607, PMID 14702039, PMID 17974005

Pathway: De Novo Triacylglycerol Biosynthesis TG(20:3(8Z,11Z,14Z)/24:0/20:5(5Z,8Z,11Z,14Z,17Z)) (SMP0035246, PW036148)